One subsystem of AGORA2 Streptococcus mutans TCI 239, a genome-scale metabolic model of Streptococcus mutans TCI 239, version 2.01: 7 reactions and 14 genes.

1. (2E,6E)-farnesyl-diphosphate diphosphate-lyase(alpha-farnesene-forming)
   Farnesyl diphosphate <=> alpha-Farnesene + Diphosphate  (cytosol)
   Genes: WP_002264796.1 or KAK_RS0103470

2. Hydroxymethylglutaryl CoA reductase (ir), EC 1.1.1.88
   2 H+ + Hydroxymethylglutaryl-CoA + 2 NADH => CoA + (R)-mevalonate + 2 NAD+  (cytosol)
   Genes: KAK_RS0104215

3. Mevalonate Kinase (ATP) Cytosol
   ATP + (R)-mevalonate => (R)-5-phosphonatomevalonate(3-) + ADP + H+  (cytosol)
   Genes: (WP_002265109.1 or KAK_RS0100785) or (KAK_RS0108175 or WP_002268412.1)

4. Phosphomevalonate Kinase, Cytosol
   (R)-5-phosphonatomevalonate(3-) + ATP => (R)-5-Diphosphomevalonate + ADP  (cytosol)
   Genes: KAK_RS0104195 or WP_002263657.1

5. Diphosphomevalonate Decarboxylase, Cytosol
   (R)-5-Diphosphomevalonate + ATP => ADP + CO2 + Isopentenyl diphosphate + phosphate  (cytosol)
   Genes: WP_002277988.1 or KAK_RS0104190

6. Isopentenyl-Diphosphate D-Isomerase, EC 5.3.3.2
   Isopentenyl diphosphate <=> Dimethylallyl diphosphate  (cytosol)
   Genes: KAK_RS0104200

7. Hydroxymethylglutaryl CoA synthase, EC 2.3.3.10
   CoA + H+ + Hydroxymethylglutaryl-CoA <=> Acetoacetyl-CoA + Acetyl-CoA + H2O  (cytosol)
   Genes: KAK_RS0104220 or WP_002282672.1

Genes: WP_002277988.1, KAK_RS0104190, WP_002264796.1, KAK_RS0103470, KAK_RS0104215, KAK_RS0104220, WP_002282672.1, KAK_RS0104200, WP_002265109.1, KAK_RS0100785, KAK_RS0108175, WP_002268412.1, KAK_RS0104195, WP_002263657.1

Subsystem: Squalene and cholesterol synthesis